Mismatch repair - Parageobacillus thermoglucosidasius DSM 2542
KEGG pathway ptl03430
Organism: Parageobacillus thermoglucosidasius DSM 2542 (Prokaryotes > Bacteria > Bacilli > Parageobacillus)
Derived from the reference map by orthology, which does not show that the pathway is active here.
Class: Genetic Information Processing > Replication and repair

DNA mismatch repair (MMR) is a highly conserved biological pathway that plays a key role in maintaining genomic stability. MMR corrects DNA mismatches generated during DNA replication, thereby preventing mutations from becoming permanent in dividing cells. MMR also suppresses homologous recombination and was recently shown to play a role in DNA damage signaling. Defects in MMR are associated with genome-wide instability, predisposition to certain types of cancer including HNPCC, resistance to certain chemotherapeutic agents, and abnormalities in meiosis and sterility in mammalian systems. The Escherichia coli MMR pathway has been extensively studied and is well characterized. In E. coli, the mismatch-activated MutS-MutL-ATP complex licenses MutH to incise the nearest unmethylated GATC sequence. UvrD and an exonuclease generate a gap. This gap is filled by pol III and DNA ligase. The GATC sites are then methylated by Dam. Several human MMR proteins have been identified based on their homology to E. coli MMR proteins. These include human homologs of MutS and MutL. Although E. coli MutS and MutL proteins are homodimers, human MutS and MutL homologs are heterodimers. The role of hemimethylated dGATC sites as a signal for strand discrimination is not conserved from E. coli to human. Human MMR is presumed to be nick-directed in vivo, and is thought to discriminate daughter and template strands using a strand-specific nick.

## Genes
* ligA (AOT13_04790): aromatic ring-opening dioxygenase LigA [K01972; EC 6.5.1.2]
* dnaE (AOT13_18170): DNA polymerase III [K02337; EC 2.7.7.7]
* AOT13_03065: DNA polymerase III subunit beta [K02338; EC 2.7.7.7]
* AOT13_17035: DNA polymerase III subunit delta [K02340; EC 2.7.7.7]
* AOT13_02890: DNA polymerase III subunit delta' [K02341; EC 2.7.7.7]
* AOT13_02955: DNA polymerase III subunit gamma/tau [K02343; EC 2.7.7.7]
* AOT13_16450: exodeoxyribonuclease VII large subunit [K03601; EC 3.1.11.6]
* AOT13_16445: exodeoxyribonuclease VII small subunit [K03602; EC 3.1.11.6]
* AOT13_04135: helicase [K03657; EC 5.6.2.4]
* AOT13_04785: ATP-dependent DNA helicase PcrA [K03657; EC 5.6.2.4]
* AOT13_09935: hypothetical protein [K03657; EC 5.6.2.4]
* polC (AOT13_09275): DNA polymerase III [K03763; EC 2.7.7.7]
* AOT13_09500: modification methylase [K06223; EC 2.1.1.72]
* AOT13_17340: single-stranded-DNA-specific exonuclease RecJ [K07462; EC 3.1.-.-]
